target_model_Cluster03_t1pks_t3pks_nrps (kaist-sbml/gem): Ascorbate and aldarate metabolism
Organism: an organism or community that the file does not name
6 reactions and 5 genes.

1. L-gulono-1,4-lactone:oxygen 2-oxidoreductase (R03184)
   L-gulono-1,4-lactone + O2 ⇌ Hydrogen peroxide + L-xylo-Hexulonolactone  (cytoplasm)
   Genes: SVEN_RS05870

2. rxn00449 (R00647)
   Monodehydroascorbate + H+ ⇌ L-xylo-Hexulonolactone  (cytoplasm)
   Genes: SVEN_RS05870

3. D-Glucuronolactone:NAD+ oxidoreductase (R02957)
   NADH + 3 H+ + D-Glucarate ⇌ NAD+ + D-glucurono-6,3-lactone + 2 H2O  (cytoplasm)
   Genes: SVEN_RS17835

4. rxn07486 (R07671)
   L-ascorbate 6-phosphate + Protein ⇌ Protein + Monodehydroascorbate  (cytoplasm)
   Genes: SVEN_RS20130 or SVEN_RS04730

5. L-Dehydroascorbate lactonohydrolase (R04785)
   H2O + L-dehydroascorbate ⇌ 2,3-diketogulonate  (cytoplasm)
   Genes: SVEN_RS32900

6. L-Gulono-1,4-lactone lactonohydrolase (R02933)
   L-gulono-1,4-lactone + H2O ⇌ H+ + L-gulonate  (cytoplasm)
   Genes: SVEN_RS32900